One subsystem of Genome-scale model of Yarrowia lipolytica W29 (yhong075-sketch/iyali26_gem), a genome-scale metabolic model of Yarrowia lipolytica: 4 reactions and 3 genes.

1. GDP-mannose antiport
   GDP-alpha-D-mannose [cytoplasm] + GMP [Golgi apparatus] → GMP [cytoplasm] + GDP-alpha-D-mannose [Golgi apparatus]
   Genes: COBRAProtein767

2. 1D-myo-inositol 1-phosphate transport
   1D-myo-inositol 1-phosphate [cytoplasm] ⇌ 1D-myo-inositol 1-phosphate [Golgi apparatus]

3. phosphatidylcholine transport
   phosphatidylcholine [Golgi apparatus] ⇌ phosphatidylcholine [cytoplasm]
   Genes: YALI1_E05004g

4. UDP-D-galactose transport
   UDP-D-galactose [cytoplasm] → UDP-D-galactose [Golgi apparatus]
   Genes: COBRAProtein995

Subsystem: Transport, golgi